Ascorbate and aldarate metabolism in Acinetobacter pittii TG6411
Subsystem of AGORA2 Acinetobacter pittii TG6411, a genome-scale metabolic model of Acinetobacter pittii TG6411, version 2.01. It holds 6 reactions and 9 genes.

reaction | equation | compartment | EC | gene rule | PMID
L-Arabinonate hydro-lyase | L-Arabinonate <=> 2-Dehydro-3-deoxy-L-pentonate + H2O | cytosol | 4.2.1.25 | B801_RS0100050 | -
galactarate dehydratase | D-Galactarate => 5-Dehydro-4-deoxy-D-glucarate + H2O | cytosol | 4.2.1.42 | B801_RS0117760 or (WP_017400309.1 or B801_RS0117000) | -
5-Dehydro-4-deoxy-D-glucarate hydro-lyase (decarboxylating), irreversible | 5-Dehydro-4-deoxy-D-glucarate + H+ => 2,5-Dioxopentanoate + CO2 + H2O | cytosol | - | B801_RS0117745 or WP_017400403.1 | -
glucarate dehydratase | D-glucarate(2-) => 5-Dehydro-4-deoxy-D-glucarate + H2O | cytosol | 4.2.1.40 | WP_009387747.1 or B801_RS0117750 | -
D-glucarate hydro-lyase | D-glucarate(2-) => 2-Dehydro-3-deoxy-D-glucarate + H2O | cytosol | 4.2.1.40 | B801_RS0117750 or WP_009387747.1 | -
L-Gulono-1,4-lactone lactonohydrolase | L-gulono-1,4-lactone + H2O <=> L-gulonate + H+ | cytosol | - | WP_002120328.1 | -